# 2-Acyl-sn-glycero-3-phosphoglycerol (N-C18:1) metabolism (SMP0699421)

Organism: Aggregatibacter aphrophilus
Category: Metabolite Pathway / Metabolic
Propagated by homology from SMP0653543

## Description
The metabolism of 1-Acyl-sn-glycero-3-phosphoethanolamine compounds represents a tightly coordinated sequence of biosynthetic and degradative processes that connect lipid metabolism with central carbon pathways such as glycolysis. The pathway typically begins with the formation of glycerol 3-phosphate, generated through the NADPH-dependent reduction of dihydroxyacetone phosphate (DHAP) by glycerol-3-phosphate dehydrogenase, linking the lipid pathway to glycolytic intermediates. This glycerol 3-phosphate then serves as a foundational scaffold for phospholipid biosynthesis. In the first acylation step, glycerol-3-phosphate acyltransferase transfers an acyl group from a corresponding acyl-CoA (such as lauroyl-, myristoyl-, or palmitoyl-CoA) to the sn-1 position, producing a lysophosphatidic acid (LysoPA) species. A second acyl chain, typically unsaturated, is added at the sn-2 position by 1-acylglycerol-3-phosphate O-acyltransferase, forming a fully acylated phosphatidic acid (PA). This PA is then activated by CDP-diglyceride synthetase using cytidine triphosphate (CTP) to yield CDP-diacylglycerol (CDP-DG), a key intermediate in the biosynthesis of phospholipids. Through the action of phosphatidylserine synthase, L-serine is incorporated to form phosphatidylserine (PS), which is subsequently decarboxylated by phosphatidylserine decarboxylase to produce phosphatidylethanolamine (PE). This PE can then undergo N-acylation of its ethanolamine headgroup, catalyzed by phospholipase A1, which transfers an additional acyl group (often saturated) from an acyl-CoA to form 1-Acyl-sn-glycero-3-phosphoethanolamine (N-acyl-PE). At this point, the N-acyl-PE molecule may function as a membrane-associated signaling or structural lipid. However, it can also be routed back into central metabolism. Glycerophosphoryl diester phosphodiesterase hydrolyzes the compound to yield 1-acyl-sn-glycerol 3-phosphate, ethanolamine, and a proton. The liberated ethanolamine is further catabolized by ethanolamine ammonia-lyase, which converts it into acetaldehyde and ammonia. Acetaldehyde is then oxidized by acetaldehyde dehydrogenase in the presence of NAD⁺ and Coenzyme A to form acetyl-CoA, a core metabolic intermediate that feeds directly into the TCA cycle or glycolysis via the acetyl-CoA.